pyruvate fermentation to propanoate I in an organism or community that the file does not name
Subsystem of B_producta (DriesClose/Validation-PaRMMoSaHN), a genome-scale metabolic model of an organism or community that the file does not name. It holds 8 reactions and 6 genes.

- Pyruvate + D-methylmalonyl-CoA ⇌ Oxaloacetate + Propionyl-CoA in the cytosol. (S)-2-Methyl-3-oxopropanoyl-CoA:pyruvate carboxyltransferase (EC 2.1.3.1), encoded by OCPOBL_02505 or OCPOBL_06165 or OCPOBL_20970. KEGG R00930; MetaNetX MNXR106756.
- L-Malate ⇌ H2O + Fumarate in the cytosol. (S)-malate hydro-lyase (fumarate-forming) (EC 4.2.1.2), encoded by OCPOBL_10285. KEGG R01082; MetaNetX MNXR99705.
- Fumarate + Menaquinol 8 → Succinate + Menaquinone 8 in the cytosol. fumarate reductase (EC 1.3.5.1), encoded by OCPOBL_18900.
- Succinate + Ubiquinone-8 → Fumarate + Ubiquinol-8 in the cytosol. fumarate reductase complex (i.e. FRD, involved in anaerobic respiration, repressed in aerobic respiration) (EC 1.3.5.1), encoded by OCPOBL_14035.
- Fumarate + 2-Demethylmenaquinol 8 → Succinate + 2-Demethylmenaquinone 8 in the cytosol. fumarate reductase (EC 1.3.5.1), encoded by OCPOBL_18900.
- Succinate + Ubiquinone-6 → Fumarate + Ubiquinol-6 in the cytosol. Succinic dehydrogenase (EC 1.3.5.1), encoded by OCPOBL_14035.
- Fumarate [cytosol] + mql7 [extracellular space] ⇌ Succinate [cytosol] + Menaquinone 7 [extracellular space]. succinate dehydrogenase (menaquinol 7:0 proton) (EC 1.3.5.1), encoded by OCPOBL_18900.
- Fumarate [cytosol] + methymenaquinol 7 [extracellular space] → Succinate [cytosol] + methylmenaquinone 7 [extracellular space]. succinate dehydrogenase (methylmenaquinol 7: 0proton) (EC 1.3.5.1), encoded by OCPOBL_18900.

Genes: OCPOBL_02505, OCPOBL_06165, OCPOBL_20970, OCPOBL_10285, OCPOBL_18900, OCPOBL_14035